One subsystem of AGORA 1.03 Streptococcus sp. 2_1_36FAA, a genome-scale metabolic model of Streptococcus sp. 2_1_36FAA: 15 reactions and 15 genes.

reaction | equation | compartment | EC | gene rule | PMID
ATP phosphoribosyltransferase | ATP + 5-Phospho-alpha-D-ribose 1-diphosphate → Diphosphate + 1-(5-Phosphoribosyl)-ATP | cytosol | 2.4.2.17 | 469609.3.peg.1372 and 469609.3.peg.1373 | -
phosphoribosyl-ATP pyrophosphatase | H2O + 1-(5-Phosphoribosyl)-ATP → H+ + Diphosphate + 1-(5-Phosphoribosyl)-AMP | cytosol | 3.6.1.31 | 469609.3.peg.1365 and 469609.3.peg.1366 | -
phosphoribosyl-AMP cyclohydrolase | H2O + 1-(5-Phosphoribosyl)-AMP → 1-(5-Phosphoribosyl)-5-[(5-phosphoribosylamino)methylideneamino]imidazole-4-carboxamide | cytosol | 3.5.4.19 | 469609.3.peg.1365 and 469609.3.peg.1366 | -
1-(5-phosphoribosyl)-5-[(5-phosphoribosylamino)methylideneamino)imidazole-4-carboxamide isomerase | 1-(5-Phosphoribosyl)-5-[(5-phosphoribosylamino)methylideneamino]imidazole-4-carboxamide ⇌ 5-[(5-phospho-1-deoxyribulos-1-ylamino)methylideneamino]-1-(5-phosphoribosyl)imidazole-4-carboxamide | cytosol | 5.3.1.16 | 469609.3.peg.1368 | -
Imidazole-glycerol-3-phosphate synthase | L-glutamine + 5-[(5-phospho-1-deoxyribulos-1-ylamino)methylideneamino]-1-(5-phosphoribosyl)imidazole-4-carboxamide → 5-Amino-1-(5-Phospho-D-ribosyl)imidazole-4-carboxamide + D-erythro-1-(Imidazol-4-yl)glycerol 3-phosphate + L-glutamate(1-) + H+ | cytosol | 2.4.2.-, 4.1.3.-, 4.3.2. | 469609.3.peg.1369 and 469609.3.peg.696 | -
imidazoleglycerol-phosphate dehydratase | D-erythro-1-(Imidazol-4-yl)glycerol 3-phosphate → H2O + 3-(Imidazol-4-yl)-2-oxopropyl phosphate | cytosol | 4.2.1.19 | 469609.3.peg.1370 | -
Histidinol-phosphate aminotransferase (EC 2.6.1.9) | 2-Oxoglutarate + L-Histidinol phosphate ⇌ L-glutamate(1-) + 3-(Imidazol-4-yl)-2-oxopropyl phosphate | cytosol | 2.6.1.9 | 469609.3.peg.1374 | -
histidinol-phosphatase | H2O + L-Histidinol phosphate → L-Histidinol + phosphate | cytosol | 3.1.3.15 | 469609.3.peg.1364 | -
histidinol dehydrogenase | H2O + L-Histidinol + 2 NAD+ → 3 H+ + L-histidine + 2 NADH | cytosol | 1.1.1.23 | 469609.3.peg.1371 | -
Histidase | L-histidine → Ammonium + Urocanate | cytosol | - | 469609.3.peg.1831 | -
Urocanase | H2O + Urocanate → 4-Imidazolone-5-propanoate | cytosol | 4.2.1.49 | 469609.3.peg.1825 | -
Imidazolonepropionase | 4-Imidazolone-5-propanoate + H2O → N-Formimidoyl-L-glutamate + H+ | cytosol | 3.5.2, 3.5.2.7 | 469609.3.peg.1824 | -
formimidoylglutamase | N-Formimidoyl-L-glutamate + H2O + H+ → Formamide + L-glutamate(1-) | cytosol | 3.5.3.8 | 469609.3.peg.1833 | -
L-histidinol:NAD+ oxidoreductase | L-Histidinol + NAD+ ⇌ H+ + L-Histidinal + NADH | cytosol | - | 469609.3.peg.1371 | -
L-histidinal:NAD+ oxidoreductase | H2O + L-Histidinal + NAD+ → 2 H+ + L-histidine + NADH | cytosol | - | 469609.3.peg.1371 | -

Subsystem: Histidine metabolism